A_ory_gurobi (Anna-cell/mimeco): Carbohydrates and related molecules
Organism: an organism or community that the file does not name
6 reactions and 3 genes.
The model file names no subsystems; reactions are grouped by the subsystem or pathway that their identifiers have in BiGG, VMH, KEGG or MetaCyc, so a group may be only a fragment of its pathway.

- H2O + NAD+ + Propanal => 2 H+ + NADH + Propionate (n-C3:0) in the cytosol. Aldehyde dehydrogenase  propanal  NAD, no gene assigned. MetaNetX MNXR95751.
- Aminoacetaldehyde C2H5NO + H2O + NAD+ => Glycine + 2 H+ + NADH in the cytosol. Aldehyde dehydrogenase  aminoacetaldehyde  NAD, no gene assigned. MetaNetX MNXR95752.
- H2O + NAD+ + Pentanal => 2 H+ + NADH + Pentanoate in the cytosol. Aldehyde dehydrogenase  pentanal  NAD (EC 1.2.1.19, 1.2.1.24, 1.2.1.3), no gene assigned. MetaNetX MNXR95757.
- H2O + Hexanal + NAD+ => 2 H+ + Hexanoate (n-C6:0) + NADH in the cytosol. Aldehyde dehydrogenase  hexanal  NAD (EC 1.2.1.3, 1.2.1.36, 1.2.1.48, 1.2.1.5), no gene assigned. MetaNetX MNXR95758.
- L-Arabinose + H+ + NADPH <=> L Arabinitol + NADP+ in the cytosol. Arabinose reductase (EC 1.1.1.2, 1.1.1.21), encoded by WP_089178599.1. MetaNetX MNXR95911.
- Formamide + H2O => Formate + Ammonium in the cytosol. FORAMD (EC 3.5.1.49), encoded by WP_006116730.1 or WP_089178987.1. Rhea 21948, 21949; KEGG R00524; MetaNetX MNXR99615.

Genes: WP_089178599.1, WP_006116730.1, WP_089178987.1